# Phospholipid Biosynthesis CL(14:0/18:1(9Z)/14:0/17:0cycw7) (SMP0001061, PW001045)

Organism: Escherichia coli
Category: Metabolite Pathway / Metabolic

## Summary
Phospholipids are membrane components in E. coli. The major phospholipids of E. coli are phosphatidylethanolamine, phosphatidylglycerol, and cardiolipin. All phospholipids contain sn-glycerol-3-phosphate esterified with fatty acids at the sn-1 and sn-2 positions. The reaction starts from a glycerone phosphate (dihydroxyacetone phosphate) produced in glycolysis. The glycerone phosphate is transformed into an sn-glycerol 3-phosphate (glycerol 3 phosphate) by NADPH-driven glycerol-3-phosphate dehydrogenase. sn-Glycerol 3-phosphate is transformed to a 1-acyl-sn-glycerol 3-phosphate (lysophosphatidic acid). This can be achieved by an sn-glycerol-3-phosphate acyltransferase that interacts either with a long-chain acyl-CoA or with an acyl-[acp]. The 1-acyl-sn-glycerol 3-phosphate is transformed into a 1,2-diacyl-sn-glycerol 3-phosphate (phosphatidic acid) through a 1-acylglycerol-3-phosphate O-acyltransferase. This compound is then converted into a CPD-diacylglycerol through a CTP phosphatidate cytididyltransferase. CPD-diacylglycerol can be transformed either into an L-1-phosphatidylserine or an L-1-phosphatidylglycerol-phosphate through a phosphatidylserine synthase or a phosphatidylglycerophosphate synthase, respectively. The L-1-phosphatidylserine transforms into L-1-phosphatidylethanolamine through a phosphatidylserine decarboxylase. On the other hand, L-1-phosphatidylglycerol-phosphate gets transformed into an L-1-phosphatidyl-glycerol through a phosphatidylglycerophosphatase. These 2 products combine to produce a cardiolipin and an ethanolamine. The L-1 phosphatidyl-glycerol can also interact with cardiolipin synthase resulting in a glycerol and a cardiolipin.

## Proteins
1-acyl-sn-glycerol-3-phosphate acyltransferase (plsC, P26647); Glycerol-3-phosphate dehydrogenase [NAD(P)+] (gpsA, P0A6S7); Phosphatidylglycerophosphatase A (pgpA, P18200); CDP-diacylglycerol--serine O-phosphatidyltransferase (pssA, P23830); Acyl carrier protein (acpP, P0A6A8); Glycerol-3-phosphate acyltransferase (plsB, P0A7A7); CDP-diacylglycerol--glycerol-3-phosphate 3-phosphatidyltransferase (pgsA, P0ABF8); cardiolipin synthase c (clsC, P75919); Phosphatidate cytidylyltransferase (cdsA, P0ABG1); Phosphatidylserine decarboxylase proenzyme (psd, P0A8K1); Phosphatidylglycerophosphatase B (pgpB, P0A924)

## Metabolites
CDP-DG(19:1(9Z)/18:1(9Z)); CL(14:0/18:1(9Z)/14:0/17:0cycw7c); Carbon dioxide; Coenzyme A; Cytidine monophosphate; Cytidine triphosphate; DG(19:1(9Z)/18:1(9Z)/0:0); Dihydroxyacetone phosphate; Ethanolamine; Glycerol 3-phosphate; Hydrogen Ion; L-Serine; LPA(18:1(9Z)/0:0); NADP; NADPH; Octadecenoyl-CoA (N-C18:1CoA); PE(17:0/14:0); PG(14:0/14:0); PGP(14:0/14:0); PGP(18:1(9Z)/18:1(9Z)); PS(17:0/14:0); Phosphate; Pyrophosphate; Stearoyl-CoA; Water

## Reactions and transport
1. Dihydroxyacetone phosphate + Hydrogen Ion + NADPH => NADP + Glycerol 3-phosphate; catalysed by glycerol-3-phosphate dehydrogenase (aerobic) (gpsA); EC 1.1.1.94
2. Acyl carrier protein (acpP) + Glycerol 3-phosphate => Acyl carrier protein (acpP) + LPA(18:1(9Z)/0:0); catalysed by Glycerol-3-phosphate acyltransferase (plsB)
3. LPA(18:1(9Z)/0:0) + Stearoyl-CoA => Coenzyme A + DG(19:1(9Z)/18:1(9Z)/0:0); catalysed by 1-acyl-sn-glycerol-3-phosphate acyltransferase (plsC)
4. Cytidine triphosphate + Hydrogen Ion + DG(19:1(9Z)/18:1(9Z)/0:0) => CDP-DG(19:1(9Z)/18:1(9Z)) + Pyrophosphate; catalysed by Phosphatidate cytidylyltransferase (cdsA)
5. CDP-DG(19:1(9Z)/18:1(9Z)) + Glycerol 3-phosphate => Cytidine monophosphate + Hydrogen Ion + PGP(18:1(9Z)/18:1(9Z)); catalysed by CDP-diacylglycerol--glycerol-3-phosphate 3-phosphatidyltransferase (pgsA)
6. CDP-DG(19:1(9Z)/18:1(9Z)) + L-Serine => Cytidine monophosphate + PS(17:0/14:0) + Hydrogen Ion; catalysed by CDP-diacylglycerol--serine O-phosphatidyltransferase (pssA)
7. PS(17:0/14:0) + Hydrogen Ion => PE(17:0/14:0) + Carbon dioxide; catalysed by Phosphatidylserine decarboxylase proenzyme (psd)
8. Acyl carrier protein (acpP) + LPA(18:1(9Z)/0:0) => Acyl carrier protein (acpP) + DG(19:1(9Z)/18:1(9Z)/0:0); catalysed by 1-acyl-sn-glycerol-3-phosphate acyltransferase (plsC)
9. Octadecenoyl-CoA (N-C18:1CoA) + Glycerol 3-phosphate => Coenzyme A + LPA(18:1(9Z)/0:0); catalysed by Glycerol-3-phosphate acyltransferase (plsB)
10. Water + PGP(14:0/14:0) => PG(14:0/14:0) + Phosphate; catalysed by phosphatidylglycerophosphatase (pgpB, pgpA)
11. PE(17:0/14:0) + PG(14:0/14:0) => Ethanolamine + CL(14:0/18:1(9Z)/14:0/17:0cycw7c); catalysed by cardiolipin synthase c (clsC)

## Linked pathways
glycolysis and pyruvate dehydrogenase (SMP00807)

## References
PMID 26443744, PMID 8041620, PMID 9278503, PMID 16738553, PMID 10074094, PMID 6251087, PMID 6997313, PMID 1557036, PMID 2995358, PMID 2002065, PMID 9205837, PMID 3042771, PMID 7610040, PMID 3003065, PMID 8195097, PMID 9097040, PMID 2846511, PMID 8940025